One subsystem of GCA_000026225.1 (dienerlab/2026_strain_course), a genome-scale metabolic model of an organism or community that the file does not name: 51 reactions and 21 genes.

reaction | equation | compartment | EC | gene rule | PMID
ATP phosphohydrolase (protein-secreting) | H2O + ATP => Phosphate + H+ + ADP | cytosol | 7.6.2.2 | CU928158_2_3816 or CU928158_2_1205 or CU928158_2_1425 or CU928158_2_2227 or CU928158_2_3252 or CU928158_2_3899 or CU928158_2_929 | -
NAD+ phosphohydrolase | H2O + NAD => 2 H+ + AMP + Nicotinamide ribonucleotide | cytosol | 3.6.1.22 | CU928158_2_1221 or CU928158_2_3067 or CU928158_2_3560 or CU928158_2_3716 or CU928158_2_853 | -
ATP:2'-deoxy-5-hydroxymethylcytidine-5'-diphosphate phosphotransferase | ATP + 2'-Deoxy-5-hydroxymethylcytidine-5'-diphosphate <=> ADP + 2'-Deoxy-5-hydroxymethylcytidine-5'-triphosphate | cytosol | 2.7.4.6 | CU928158_2_477 or CU928158_2_599 | -
ATP:5-hydroxymethyldeoxycytidylate phosphotransferase | ADP + 2'-Deoxy-5-hydroxymethylcytidine-5'-diphosphate <=> H+ + ATP + 5-Hydroxymethyldeoxycytidylate | cytosol | 2.7.4.13, 2.7.4.12 | CU928158_2_1730 or CU928158_2_3725 | -
ATP:UDP phosphotransferase | ATP + UDP <=> ADP + UTP | cytosol | 2.7.4.6 | CU928158_2_477 or CU928158_2_599 | -
UTP phosphohydrolase | H2O + UTP => Phosphate + H+ + UDP | cytosol | 3.6.1.15 | - | -
Uridine triphosphate pyrophosphohydrolase | H2O + UTP => PPi + 2 H+ + UMP | cytosol | 3.6.1.23, 3.6.1.9 | CU928158_2_1221 or CU928158_2_3067 or CU928158_2_3716 or CU928158_2_853 | -
FAD nucleotidohydrolase | H2O + FAD => 2 H+ + AMP + FMN | cytosol | 3.6.1.23, 3.6.1.9 | CU928158_2_1221 or CU928158_2_3067 or CU928158_2_3716 or CU928158_2_853 | -
UDP-glucose glucophosphohydrolase | H2O + UDP-glucose => 2 H+ + UMP + Glucose-1-phosphate | cytosol | 3.6.1.23, 3.6.1.9 | CU928158_2_1221 or CU928158_2_3067 or CU928158_2_3716 or CU928158_2_853 | -
ATP:GDP phosphotransferase | ATP + GDP <=> ADP + GTP | cytosol | 2.7.4.6 | CU928158_2_477 or CU928158_2_599 | -
GTP phosphohydrolase (vesicle-releasing) | H2O + GTP => Phosphate + H+ + GDP | cytosol | 3.6.1.15 | - | -
GTP diphosphohydrolase (diphosphate-forming) | H2O + GTP => PPi + 2 H+ + GMP | cytosol | 3.6.1.23, 3.6.1.9 | CU928158_2_1221 or CU928158_2_3067 or CU928158_2_3716 or CU928158_2_853 | -
3'-phosphoadenylyl-sulfate sulfohydrolase | H2O + 3-phosphoadenylylsulfate => 2 H+ + Adenosine 3-5-bisphosphate + Sulfate | cytosol | 3.6.1.23, 3.6.1.9 | CU928158_2_1221 or CU928158_2_3067 or CU928158_2_3716 or CU928158_2_853 | -
Thiamin diphosphate phosphohydrolase | H2O + TPP => Phosphate + 2 H+ + Thiamine phosphate | cytosol | 3.6.1.15 | - | -
ATP:dTMP phosphotransferase | H+ + ATP + dTMP <=> ADP + dTDP | cytosol | 2.7.4.13, 2.7.4.12 | CU928158_2_1730 or CU928158_2_3725 | -
ATP:dTDP phosphotransferase | ATP + dTDP <=> ADP + TTP | cytosol | 2.7.4.6 | CU928158_2_477 or CU928158_2_599 | -
NUCLEOSIDE-TRIPHOSPHATASE-RXN | H2O + TTP => Phosphate + H+ + dTDP | cytosol | 3.6.1.15 | - | -
XTP pyrophosphohydrolase | H2O + XTP => PPi + 2 H+ + XMP | cytosol | 3.6.1.23, 3.6.1.9 | CU928158_2_1221 or CU928158_2_3067 or CU928158_2_3716 or CU928158_2_853 | -
Deamino-NAD+ nucleotidohydrolase | H2O + Deamido-NAD => 2 H+ + AMP + Nicotinate ribonucleotide | cytosol | 3.6.1.22 | CU928158_2_1221 or CU928158_2_3067 or CU928158_2_3560 or CU928158_2_3716 or CU928158_2_853 | -
Dephospho-CoA nucleotidohydrolase | H2O + Dephospho-CoA => 2 H+ + AMP + Phosphopantetheine | cytosol | 3.6.1.23, 3.6.1.9 | CU928158_2_1221 or CU928158_2_3067 or CU928158_2_3716 or CU928158_2_853 | -
Dinucleotide nucleotidohydrolase | H2O + Dinucleotide => 2 Mononucleotide | cytosol | 3.6.1.23, 3.6.1.9 | CU928158_2_1221 or CU928158_2_3067 or CU928158_2_3716 or CU928158_2_853 | -
ATP:deoxynucleoside-phosphate phosphotransferase | ATP + Deoxynucleoside phosphate <=> ADP + Deoxynucleoside diphosphate | cytosol | 2.7.4.25, 2.7.4.14, 2.7.4.13 | CU928158_2_1730 or CU928158_2_3725 or CU928158_2_979 | -
nucleoside-triphosphatase (XTP) | H2O + XTP => Phosphate + H+ + XDP | cytosol | 3.6.1.15 | - | -
inosine triphosphate pyrophosphatase | H2O + 6-Thioinosine-5'-triphosphate => PPi + H+ + 6-Thioinosine 5'-monophosphate | cytosol | 3.6.1.23, 3.6.1.9 | CU928158_2_1221 or CU928158_2_3067 or CU928158_2_3716 or CU928158_2_853 | -
ATP:nucleoside-diphosphate phosphotransferase | ATP + NDP <=> ADP + NTP | cytosol | 2.7.4.6 | CU928158_2_477 or CU928158_2_599 | -
NTP phosphohydrolase | H2O + NTP => Phosphate + H+ + NDP | cytosol | 3.6.1.15 | - | -
CTP phosphohydrolase | H2O + CTP => Phosphate + H+ + CDP | cytosol | 3.6.1.15 | - | -
ATP:CDP phosphotransferase | ATP + CDP <=> ADP + CTP | cytosol | 2.7.4.6 | CU928158_2_477 or CU928158_2_599 | -
2'-Deoxycytidine diphosphate:oxidized-thioredoxin 2'-oxidoreductase | CDP + trdrd => H2O + dCDP + trdox | cytosol | 1.17.4.1 | (CU928158_2_365 or CU928158_2_865) and (CU928158_2_366 or CU928158_2_866) | -
ATP:dCDP phosphotransferase | ATP + dCDP <=> ADP + dCTP | cytosol | 2.7.4.6 | CU928158_2_477 or CU928158_2_599 | -
nucleoside triphosphate phosphohydrolase | H2O + dCTP => Phosphate + H+ + dCDP | cytosol | 3.6.1.15 | - | -
2'-Deoxyribonucleoside diphosphate:oxidized-thioredoxin 2'-oxidoreductase | H2O + trdox + 2'-Deoxyribonucleoside diphosphate <=> trdrd + Ribonucleoside diphosphate | cytosol | 1.17.4.1 | (CU928158_2_365 or CU928158_2_865) and (CU928158_2_366 or CU928158_2_866) | -
2'-Deoxyadenosine 5'-diphosphate:oxidized-thioredoxin 2'-oxidoreductase | ADP + trdrd => H2O + dADP + trdox | cytosol | 1.17.4.1 | (CU928158_2_365 or CU928158_2_865) and (CU928158_2_366 or CU928158_2_866) | -
ATP:dADP phosphotransferase | ATP + dADP <=> ADP + dATP | cytosol | 2.7.4.6 | CU928158_2_477 or CU928158_2_599 | -
nucleoside triphosphate phosphohydrolase | H2O + dATP => Phosphate + H+ + dADP | cytosol | 3.6.1.15 | - | -
2'-Deoxyguanosine 5'-diphosphate:oxidized-thioredoxin 2'-oxidoreductase | GDP + trdrd => H2O + dGDP + trdox | cytosol | 1.17.4.1 | (CU928158_2_365 or CU928158_2_865) and (CU928158_2_366 or CU928158_2_866) | -
ATP:dGDP phosphotransferase | ATP + dGDP <=> ADP + dGTP | cytosol | 2.7.4.6 | CU928158_2_477 or CU928158_2_599 | -
2'-Deoxyguanosine 5'-triphosphate diphosphohydrolase | H2O + dGTP => PPi + 2 H+ + dGMP | cytosol | 3.6.1.23, 3.6.1.9 | CU928158_2_1221 or CU928158_2_3067 or CU928158_2_3716 or CU928158_2_853 | -
ATP:(d)GMP phosphotransferase | H+ + ATP + dGMP <=> ADP + dGDP | cytosol | 2.7.4.8 | CU928158_2_1730 or CU928158_2_3725 | -
nucleoside triphosphate phosphohydrolase | H2O + dGTP => Phosphate + H+ + dGDP | cytosol | 3.6.1.15 | - | -
2'-Deoxyuridine 5'-diphosphate:oxidized-thioredoxin 2'-oxidoreductase | UDP + trdrd => H2O + dUDP + trdox | cytosol | 1.17.4.1 | (CU928158_2_365 or CU928158_2_865) and (CU928158_2_366 or CU928158_2_866) | -
ATP:dUMP phosphotransferase | H+ + ATP + dUMP <=> ADP + dUDP | cytosol | 2.7.4.12, 2.7.4.13, 2.7.4.9 | CU928158_2_1730 | -
ATP:dUDP phosphotransferase | ATP + dUDP <=> ADP + dUTP | cytosol | 2.7.4.6 | CU928158_2_477 or CU928158_2_599 | -
dUTP nucleotidohydrolase | H2O + dUTP => PPi + 2 H+ + dUMP | cytosol | 3.6.1.23, 3.6.1.9 | CU928158_2_1221 or CU928158_2_3067 or CU928158_2_3716 or CU928158_2_853 | -
dUTP nucleotidohydrolase | H2O + dUTP => Phosphate + H+ + dUDP | cytosol | 3.6.1.15 | - | -
ITP phosphohydrolase | H2O + ITP => Phosphate + H+ + IDP | cytosol | 3.6.1.15 | - | -
ATP:IDP phosphotransferase | ATP + IDP <=> ADP + ITP | cytosol | 2.7.4.6 | CU928158_2_477 or CU928158_2_599 | -
Inosine 5'-triphosphate pyrophosphohydrolase | H2O + ITP => PPi + 2 H+ + IMP | cytosol | 3.6.1.23, 3.6.1.9 | CU928158_2_1221 or CU928158_2_3067 or CU928158_2_3716 or CU928158_2_853 | -
ATP:dIDP phosphotransferase | ATP + dIDP <=> ADP + dITP | cytosol | 2.7.4.6 | CU928158_2_477 or CU928158_2_599 | -
2'-Deoxyinosine-5'-triphosphate pyrophosphohydrolase | H2O + dITP => PPi + 2 H+ + dIMP | cytosol | 3.6.1.23, 3.6.1.9 | CU928158_2_1221 or CU928158_2_3067 or CU928158_2_3716 or CU928158_2_853 | -
nucleoside-triphosphatase (dITP) | H2O + dITP => Phosphate + H+ + dIDP | cytosol | 3.6.1.15 | - | -

Subsystem: pyrimidine deoxyribonucleotides de novo biosynthesis III